Vitamin B12 Metabolism in Klebsiella pneumoniae strain KP12773
Subsystem of iYL1228 strain model KP12773, a genome-scale metabolic model of Klebsiella pneumoniae strain KP12773. It holds 14 reactions and 13 genes.

- Reduced FMN + H2O + O2 → 5,6-Dimethylbenzimidazole + 1,2-Dioxopropanoic acid + D-Erythrose 4-phosphate + Urea CH4N2O in the cytosol. Cobalamin biosynthesis, no gene assigned.
- Co2+ + Dihydrosirohydrochlorin → Cobalt-precorrin-2 + 3 H+ in the cytosol. Sirohydrochlorin cobaltochelatase (EC 4.99.1.3), encoded by cbiK [KPN_03190].
- S-Adenosyl-L-methionine + Cobalt-precorrin-2 → S-Adenosyl-L-homocysteine + Cobalt-precorrin 3 + H+ in the cytosol. Precorrin-2 C20-methyltransferase (EC 2.1.1.151), encoded by cbiL [KPN_03189].
- S-Adenosyl-L-methionine + Cobalt-precorrin 3 → S-Adenosyl-L-homocysteine + Cobalt-precorrin 4 in the cytosol. Precorrin-3B C17-methyltransferase (EC 2.1.1.131), encoded by cbiH [KPN_03192].
- S-Adenosyl-L-methionine + Cobalt-precorrin 4 → S-Adenosyl-L-homocysteine + Cobalt-precorrin 5 + H+ in the cytosol. Precorrin-4 C11-methyltransferase (EC 2.1.1.133), encoded by cbiF [KPN_03194].
- S-Adenosyl-L-methionine + Cobalt-precorrin 5 + H2O → Acetaldehyde + S-Adenosyl-L-homocysteine + Cobalt-precorrin 6 + H+ in the cytosol. Precorrin-5 C1-methyltransferase (EC 2.1.1.-), encoded by cbiG [KPN_03193] and cbiD [KPN_03197].
- Cobalt-precorrin 6 + H+ + NADPH → Cobalt-dihydro-precorrin 6 + NADP+ in the cytosol. Precorrin-6A reductase (EC 1.3.1.54), encoded by cbiJ [KPN_03191].
- 2 S-Adenosyl-L-methionine + Cobalt-dihydro-precorrin 6 → 2 S-Adenosyl-L-homocysteine + CO2 + Cobalt-precorrin 8 + H+ in the cytosol. Precorrin-6Y C5,15-methyltransferase (decarboxylating) (EC 2.1.1.132), encoded by cbiE [KPN_03196] and cbiT [KPN_03195].
- Cobalt-precorrin 8 ⇌ Cobyrinate in the cytosol. Precorrin-8X methylmutase (EC 5.4.99.60), encoded by cbiC [KPN_03198].
- 2 ATP C10H12N5O13P3 + Cobyrinate + 2 L-Glutamine + H2O → 2 ADP C10H12N5O10P2 + Cob(II)yrinate a,c diamide + 2 L-Glutamate + H+ + Diphosphate in the cytosol. Cob(II)yrinate a,c-diamide synthase (glutamine-hydrolysing), no gene assigned.
- 2 Cob(II)yrinate a,c diamide + Reduced FMN → 2 Cob(I)yrinate a,c diamide + FMN C17H19N4O9P + 2 H+ in the cytosol. Cob(II)yrinic acid a,c-diamide reductase (fmn-dependent) (EC 1.16.8.1), no gene assigned.
- ATP C10H12N5O13P3 + Cob(I)yrinate a,c diamide + H+ → Adenosyl cobyrinate diamide + Inorganic triphosphate in the cytosol. Cob(I)yrinic acid a,c-diamide adenosyltransferase (EC 2.5.1.17), encoded by btuR [KPN_01266].
- Adenosyl cobyrinate diamide + 4 ATP C10H12N5O13P3 + 4 L-Glutamine + 4 H2O → Adenosyl-cobyric acid + 4 ADP C10H12N5O10P2 + 4 L-Glutamate + 4 H+ + 4 Phosphate in the cytosol. Adenosylcobyric acid synthase (glutamine-hydrolysing) (EC 6.3.5.10), encoded by cbiP [KPN_03184].
- Adenosyl-cobyric acid + 1-Aminopropan-2-ol + ATP C10H12N5O13P3 → Adenosyl cobinamide + ADP C10H12N5O10P2 + H+ + Phosphate in the cytosol. Adenosylcobinamide-phosphate synthase (EC 6.3.1.10), encoded by cibB [KPN_03199].

Genes: cibB, cbiP, cbiL, cbiH, cbiF, cbiG, cbiD, cbiE, cbiT, cbiJ, cbiC, btuR, cbiK